Generated by homology with MetaCyc database (JunGeng/Microbiota-D3): formaldehyde assimilation I (serine pathway)
Organism: Parasutterella excrementihominis YIT 11859
5 reactions and 6 genes.

reaction | equation | compartment | EC | gene rule | PMID
serine hydroxymethyltransferase;5,10-methylenetetrahydrofolate:glycine hydroxymethyltransferase | L-serine + H4PteGlun <-> glycine + (-)CH2H4folate + H2O | system | 2.1.2.1 | glyA | -
glycerate 2-kinase | ATP + (R)-glycerate -> 2-phospho-D-glycerate + ADP + H+ | system | 2.7.1.165 | HMPREF9439_RS11745 | -
2,3-bisphosphoglycerate-dependent phosphoglycerate mutase | 2-phospho-D-glycerate <-> 3-phospho-D-glycerate | system | 5.4.2.11 | gpmA or WP_050789293.1 | -
enolase;phosphoglycerate enolase;phosphopyruvate hydratase | 2-phospho-D-glycerate <-> phosphoenolpyruvate + H2O | system | 4.2.1.11 | eno | -
malate dehydrogenase;malate dehydrogenase (NAD-linked);malate dehydrogenase (NAD) | (S)-malate + NAD+ <-> NADH + oxaloacetate + H+ | system | 1.1.1.37 | HMPREF9439_RS05895 | -

Genes: glyA, gpmA, WP_050789293.1, HMPREF9439_RS11745, eno, HMPREF9439_RS05895